# Cardiolipin Biosynthesis CL(18:0/22:6(4Z,7Z,10Z,13Z,16Z,19Z)/18:0/22:6(4Z,7Z,10Z,13Z,16Z,19Z)) (SMP0093853, PW094874)

Organism: Rattus norvegicus
Category: Metabolic

## Summary
Cardiolipin (CL) is an important component of the inner mitochondrial membrane where it constitutes about 20% of the total lipid composition. It is essential for the optimal function of numerous enzymes that are involved in mitochondrial energy metabolism (Wikipedia). Cardiolipin biosynthesis occurs mainly in the mitochondria, but there also exists an alternative synthesis route for CDP-diacylglycerol that takes place in the endoplasmic reticulum. This second route may supplement this pathway. All membrane-localized enzymes are coloured dark green in the image. First, dihydroxyacetone phosphate (or glycerone phosphate) from glycolysis is used by the cytosolic enzyme glycerol-3-phosphate dehydrogenase [NAD(+)] to synthesize sn-glycerol 3-phosphate. Second, the mitochondrial outer membrane enzyme glycerol-3-phosphate acyltransferase esterifies an acyl-group to the sn-1 position of sn-glycerol 3-phosphate to form 1-acyl-sn-glycerol 3-phosphate (lysophosphatidic acid or LPA). Third, the enzyme 1-acyl-sn-glycerol-3-phosphate acyltransferase converts LPA into phosphatidic acid (PA or 1,2-diacyl-sn-glycerol 3-phosphate) by esterifying an acyl-group to the sn-2 position of the glycerol backbone. PA is then transferred to the inner mitochondrial membrane to continue cardiolipin synthesis. Fourth, magnesium-dependent phosphatidate cytidylyltransferase catalyzes the conversion of PA into CDP-diacylglycerol. Fifth, CDP-diacylglycerol--glycerol-3-phosphate 3-phosphatidyltransferase synthesizes phosphatidylglycerophosphate (PGP). Sixth, phosphatidylglycerophosphatase and protein-tyrosine phosphatase dephosphorylates PGP to form phosphatidylglycerol (PG). Last, cardiolipin synthase catalyzes the synthesis of cardiolipin by transferring a phosphatidyl group from a second CDP-diacylglycerol to PG. It requires a divalent metal cation cofactor.

## Reactions and transport
1. NADH + Dihydroxyacetone phosphate + Hydrogen Ion => NAD + Glycerol 3-phosphate; catalysed by Glycerol-3-phosphate dehydrogenase [NAD(+)], cytoplasmic (Gpd1l)
2. Stearoyl-CoA + Glycerol 3-phosphate => Coenzyme A + LPA(18:0/0:0); catalysed by Glycerol-3-phosphate acyltransferase 2, mitochondrial (Gpat2)
3. Docosahexaenoyl-CoA + LPA(18:0/0:0) => Coenzyme A + PA(18:0/22:6(4Z,7Z,10Z,13Z,16Z,19Z)); catalysed by 1-acylglycerol-3-phosphate O-acyltransferase 1
4. Transport: PA(18:0/22:6(4Z,7Z,10Z,13Z,16Z,19Z)) [Mitochondrial Outer Membrane] => PA(18:0/22:6(4Z,7Z,10Z,13Z,16Z,19Z)) [Mitochondrial Inner Membrane]
5. Cytidine triphosphate + PA(18:0/22:6(4Z,7Z,10Z,13Z,16Z,19Z)) => CDP-DG(18:0/22:6(4Z,7Z,10Z,13Z,16Z,19Z)) + Pyrophosphate; catalysed by Phosphatidate cytidylyltransferase (Cds2); EC 2.7.7.41
6. CDP-DG(18:0/22:6(4Z,7Z,10Z,13Z,16Z,19Z)) + Glycerol 3-phosphate => Cytidine monophosphate + PGP(18:0/22:6(4Z,7Z,10Z,13Z,16Z,19Z)); catalysed by CDP-diacylglycerol--glycerol-3-phosphate 3-phosphatidyltransferase (Pgs1); EC 2.7.8.5
7. Water + PGP(18:0/22:6(4Z,7Z,10Z,13Z,16Z,19Z)) => PG(18:0/22:6(4Z,7Z,10Z,13Z,16Z,19Z)) + Phosphate; catalysed by Phosphatidylglycerophosphatase and protein-tyrosine phosphatase 1 (Ptpmt1)
8. CDP-DG(18:0/22:6(4Z,7Z,10Z,13Z,16Z,19Z)) + PG(18:0/22:6(4Z,7Z,10Z,13Z,16Z,19Z)) => Cytidine monophosphate + CL(18:0/22:6(4Z,7Z,10Z,13Z,16Z,19Z)/18:0/22:6(4Z,7Z,10Z,13Z,16Z,19Z)); catalysed by Cardiolipin synthase (CMP-forming) (Crls1)

## Linked pathways
Glycolysis via Dihydroxyacetone phosphate

## Proteins
Phosphatidate cytidylyltransferase (Cds2, G3V8W2); Phosphatidylglycerophosphatase and protein-tyrosine phosphatase 1 (Ptpmt1, G3V7B6); CDP-diacylglycerol--glycerol-3-phosphate 3-phosphatidyltransferase (Pgs1, D4A5W8); Cardiolipin synthase (CMP-forming) (Crls1, Q5U2V5); Glycerol-3-phosphate dehydrogenase [NAD(+)] (Gpd1l, D3ZAP9); Glycerol-3-phosphate acyltransferase 2, mitochondrial (Gpat2, D3ZI76); 1-acylglycerol-3-phosphate O-acyltransferase 1

## Metabolites
CDP-DG(18:0/22:6(4Z,7Z,10Z,13Z,16Z,19Z)); CL(18:0/22:6(4Z,7Z,10Z,13Z,16Z,19Z)/18:0/22:6(4Z,7Z,10Z,13Z,16Z,19Z)); Coenzyme A; Cytidine monophosphate; Cytidine triphosphate; Dihydroxyacetone phosphate; Docosahexaenoyl-CoA; Glycerol 3-phosphate; Hydrogen Ion; LPA(18:0/0:0); NAD; NADH; PA(18:0/22:6(4Z,7Z,10Z,13Z,16Z,19Z)); PG(18:0/22:6(4Z,7Z,10Z,13Z,16Z,19Z)); PGP(18:0/22:6(4Z,7Z,10Z,13Z,16Z,19Z)); Phosphate; Pyrophosphate; Stearoyl-CoA; Water